AGORA 1.03 Lactobacillus hilgardii ATCC 8290: Cholesterol metabolism
Organism: Lactobacillus hilgardii ATCC 8290
4 reactions and 2 genes.

- Dimethylallyl diphosphate + Isopentenyl diphosphate => Geranyl diphosphate + Diphosphate in the cytosol. Dimethylallyltranstransferase (EC 2.5.1.1), encoded by 525327.3.peg.882.
- Geranyl diphosphate + Isopentenyl diphosphate => Farnesyl diphosphate + Diphosphate in the cytosol. Geranyltranstransferase (EC 2.5.1.10), encoded by 525327.3.peg.882.
- Farnesyl diphosphate + Isopentenyl diphosphate => 2-trans,6-trans,10-trans-geranylgeranyl diphosphate(3-) + Diphosphate in the cytosol. Farnesyltranstransferase (EC 2.5.1.29), encoded by 525327.3.peg.2178.
- Coenzyme A + (R)-mevalonate + 2 Nicotinamide adenine dinucleotide phosphate <=> 2 proton + Hydroxymethylglutaryl-CoA + 2 Nicotinamide adenine dinucleotide phosphate - reduced in the cytosol. (R)-Mevalonate:NADP+ Oxidoreductase (Coa Acylating), no gene assigned.

Genes: 525327.3.peg.882, 525327.3.peg.2178